reconA (resendislab/Modeling_Heterogeneity_Cancer_Metabolism_MICOM): Exchange and demand reactions
Organism: Homo sapiens
4 reactions.

Boundary reactions, cytoplasm, leaves the system: Biomass: total.

Boundary reactions, extracellular space, both ways: fumarate(2-); 5'-xanthylate(2-).

Boundary reactions, cytoplasm, enters the system: other component of biomass.